One subsystem of O_786 (SysBioChalmers/EnzymeConstrained_humanModels), a genome-scale metabolic model of Homo sapiens: 38 reactions and 9 genes.

1. Acyl Coenzyme A Oxidase, EC 1.3.3.6
   hexacosenoyl-CoA + O2 → H2O2 + trans,cis-2,17-hexacosadienoyl-CoA  (peroxisome)
   Genes: ACOX3 or ACOX1

2. Enoyl Coenzyme A Hydratase, EC 4.2.1.17
   H2O + trans,cis-2,17-hexacosadienoyl-CoA → 3(S)-hydroxy-hexacosenoyl-CoA  (peroxisome)
   Genes: HADHA and EHHADH and ECI1 and ECI2

3. 3-Hydroxyacyl Coenzyme A Dehydrogenase, EC 1.1.1.35, 1.1.1.211
   3(S)-hydroxy-hexacosenoyl-CoA + NAD+ → 3-oxo-hexacosenoyl-CoA + H+ + NADH  (peroxisome)
   Genes: ACAA1 and EHHADH and HSD17B4

4. Acetyl Coenzyme A C-Acyltransferase, EC 2.3.1.16
   3-oxo-hexacosenoyl-CoA + CoA → (15Z)-tetracosenoyl-CoA + acetyl-CoA  (peroxisome)
   Genes: ACAA1 and MYO5B

5. Acyl Coenzyme A Oxidase, EC 1.3.3.6
   (15Z)-tetracosenoyl-CoA + O2 → H2O2 + trans,cis-2,15-tetracosadienoyl-CoA  (peroxisome)
   Genes: ACOX3 or ACOX1

6. Enoyl Coenzyme A Hydratase, EC 4.2.1.17
   H2O + trans,cis-2,15-tetracosadienoyl-CoA → 3(S)-hydroxy-cis-15-tetracosaenoyl-CoA  (peroxisome)
   Genes: HADHA and EHHADH and ECI1 and ECI2

7. 3-Hydroxyacyl Coenzyme A Dehydrogenase, EC 1.1.1.35, 1.1.1.211
   3(S)-hydroxy-cis-15-tetracosaenoyl-CoA + NAD+ → 3-oxo-cis-15-tetracosaenoyl-CoA + H+ + NADH  (peroxisome)
   Genes: ACAA1 and EHHADH and HSD17B4

8. Acetyl Coenzyme A C-Acyltransferase, EC 2.3.1.16
   3-oxo-cis-15-tetracosaenoyl-CoA + CoA → (13Z)-docosenoyl-CoA + acetyl-CoA  (peroxisome)
   Genes: ACAA1 and MYO5B

9. Acyl Coenzyme A Oxidase, EC 1.3.3.6
   (13Z)-docosenoyl-CoA + O2 → H2O2 + trans,cis-2,13-docosadienoyl-CoA  (peroxisome)
   Genes: ACOX3 or ACOX1

10. Enoyl Coenzyme A Hydratase, EC 4.2.1.17
   H2O + trans,cis-2,13-docosadienoyl-CoA → 3(S)-hydroxy-13-cis-docosenoyl-CoA  (peroxisome)
   Genes: HADHA and EHHADH and ECI1 and ECI2

11. 3-Hydroxyacyl Coenzyme A Dehydrogenase, EC 1.1.1.35, 1.1.1.211
   3(S)-hydroxy-13-cis-docosenoyl-CoA + NAD+ → 3-oxo-13cis-docosenoyl-CoA + H+ + NADH  (peroxisome)
   Genes: ACAA1 and EHHADH and HSD17B4

12. Acetyl Coenzyme A C-Acyltransferase, EC 2.3.1.16
   3-oxo-13cis-docosenoyl-CoA + CoA → (11Z)-eicosenoyl-CoA + acetyl-CoA  (peroxisome)
   Genes: ACAA1 and MYO5B

13. Acyl Coenzyme A Oxidase, EC 1.3.3.6
   (11Z)-eicosenoyl-CoA + O2 → H2O2 + trans,cis-2,11-eicosadienoyl-CoA  (peroxisome)
   Genes: ACOX3 or ACOX1

14. Enoyl Coenzyme A Hydratase, EC 4.2.1.17
   H2O + trans,cis-2,11-eicosadienoyl-CoA → 3(S)-hydroxy-11-cis-eicosenoyl-CoA  (peroxisome)
   Genes: HADHA and EHHADH and ECI1 and ECI2

15. 3-Hydroxyacyl Coenzyme A Dehydrogenase, EC 1.1.1.35, 1.1.1.211
   3(S)-hydroxy-11-cis-eicosenoyl-CoA + NAD+ → 3-oxo-11-cis-eicosenoyl-CoA + H+ + NADH  (peroxisome)
   Genes: ACAA1 and EHHADH and HSD17B4

16. Acetyl Coenzyme A C-Acyltransferase, EC 2.3.1.16
   3-oxo-11-cis-eicosenoyl-CoA + CoA → acetyl-CoA + oleoyl-CoA  (peroxisome)
   Genes: ACAA1 and MYO5B

17. Acyl Coenzyme A Oxidase, EC 1.3.3.6
   O2 + oleoyl-CoA → H2O2 + trans,cis-octadeca-2,9-dienoyl-CoA  (peroxisome)
   Genes: ACOX3 or ACOX1

18. Enoyl Coenzyme A Hydratase, EC 4.2.1.17
   H2O + trans,cis-octadeca-2,9-dienoyl-CoA → (S)-3-hydroxyoleyleoyl-CoA  (peroxisome)
   Genes: HADHA and EHHADH and ECI1 and ECI2

19. 3-Hydroxyacyl Coenzyme A Dehydrogenase, EC 1.1.1.35, 1.1.1.211
   (S)-3-hydroxyoleyleoyl-CoA + NAD+ → 3-oxooleoyl-CoA + H+ + NADH  (peroxisome)
   Genes: ACAA1 and EHHADH and HSD17B4

20. Acetyl Coenzyme A C-Acyltransferase, EC 2.3.1.16
   3-oxooleoyl-CoA + CoA → 7-hexadecenoyl-CoA + acetyl-CoA  (peroxisome)
   Genes: ACAA1 and MYO5B

21. Acyl Coenzyme A Oxidase, EC 1.3.3.6
   7-hexadecenoyl-CoA + O2 → H2O2 + trans,cis-hexadeca-2,7-dienoyl-CoA  (peroxisome)
   Genes: ACOX3 or ACOX1
   Evidence: PMID 1047780, 8973539, 11135616

22. Enoyl Coenzyme A Hydratase, EC 4.2.1.17
   H2O + trans,cis-hexadeca-2,7-dienoyl-CoA → (S)-3-hydroxy-7-hexadecenoyl-CoA  (peroxisome)
   Genes: HADHA and EHHADH and ECI1 and ECI2
   Evidence: PMID 9920399, 10407780, 9568246, 7923814

23. 3-Hydroxyacyl Coenzyme A Dehydrogenase, EC 1.1.1.35, 1.1.1.211
   (S)-3-hydroxy-7-hexadecenoyl-CoA + NAD+ → 3-oxo-7-hexadecenoyl-CoA + H+ + NADH  (peroxisome)
   Genes: ACAA1 and EHHADH and HSD17B4
   Evidence: PMID 7923814, 8319713, 11427448, 9920399

24. Acetyl Coenzyme A C-Acyltransferase, EC 2.3.1.16
   3-oxo-7-hexadecenoyl-CoA + CoA → 5-tetradecenoyl-CoA + acetyl-CoA  (peroxisome)
   Genes: ACAA1 and MYO5B
   Evidence: PMID 7923814, 9920399, 9568246

25. Acyl Coenzyme A Oxidase, EC 1.3.3.6
   5-tetradecenoyl-CoA + O2 → H2O2 + trans,cis-myristo-2,5-dienoyl-CoA  (peroxisome)
   Genes: ACOX3 or ACOX1
   Evidence: PMID 1047780, 8973539, 11135616

26. Enoyl Coenzyme A Hydratase, EC 4.2.1.17
   H2O + trans,cis-myristo-2,5-dienoyl-CoA → cis-(3S)-hydroxytetradec-5-enoyl-CoA  (peroxisome)
   Genes: HADHA and EHHADH and ECI1 and ECI2
   Evidence: PMID 9568246, 7923814, 9920399, 10407780

27. 3-Hydroxyacyl Coenzyme A Dehydrogenase, EC 1.1.1.35, 1.1.1.211
   cis-(3S)-hydroxytetradec-5-enoyl-CoA + NAD+ → 3-oxomyrist-5-enoyl-CoA + H+ + NADH  (peroxisome)
   Genes: ACAA1 and EHHADH and HSD17B4
   Evidence: PMID 8319713, 11427448, 9920399, 7923814

28. Acetyl Coenzyme A C-Acyltransferase, EC 2.3.1.16
   3-oxomyrist-5-enoyl-CoA + CoA → (3Z)-dodecenoyl-CoA + acetyl-CoA  (peroxisome)
   Genes: ACAA1 and MYO5B
   Evidence: PMID 9920399, 9568246, 7923814

29. HMR_3355, EC 5.3.3.8
   (2E)-dodecenoyl-CoA ⇌ (3Z)-dodecenoyl-CoA  (peroxisome)
   Genes: HADHA and EHHADH and ECI1 and ECI2
   Evidence: PMID 8486162

30. HMR_3364, EC 1.3.3.6
   O2 + palmitoleoyl-CoA → H2O2 + trans,cis-hexadeca-2,9-dienoyl-CoA  (peroxisome)
   Genes: ACOX3 or ACOX1
   Evidence: PMID 1047780, 8973539, 11135616

31. HMR_3365, EC 4.2.1.17
   H2O + trans,cis-hexadeca-2,9-dienoyl-CoA → (S)-3-hydroxypalmitoleoyl-CoA  (peroxisome)
   Genes: HADHA and EHHADH and ECI1 and ECI2
   Evidence: PMID 9920399, 10407780, 9568246, 7923814

32. HMR_3367, EC 1.1.1.35, 1.1.1.211
   (S)-3-hydroxypalmitoleoyl-CoA + NAD+ → 3-oxopalmitoleoyl-CoA + H+ + NADH  (peroxisome)
   Genes: ACAA1 and EHHADH and HSD17B4
   Evidence: PMID 7923814, 8319713, 11427448, 9920399

33. HMR_3368, EC 2.3.1.16
   3-oxopalmitoleoyl-CoA + CoA → (7Z)-tetradecenoyl-CoA + acetyl-CoA  (peroxisome)
   Genes: ACAA1 and MYO5B
   Evidence: PMID 7923814, 9920399, 9568246

34. HMR_3369, EC 1.3.3.6
   (7Z)-tetradecenoyl-CoA + O2 → H2O2 + trans,cis-myristo-2,7-dienoyl-CoA  (peroxisome)
   Genes: ACOX3 or ACOX1
   Evidence: PMID 1047780, 8973539, 11135616

35. HMR_3370, EC 4.2.1.17
   H2O + trans,cis-myristo-2,7-dienoyl-CoA → cis-(3S)-hydroxytetradec-7-enoyl-CoA  (peroxisome)
   Genes: HADHA and EHHADH and ECI1 and ECI2
   Evidence: PMID 9568246, 7923814, 9920399, 10407780

36. HMR_3372, EC 1.1.1.35, 1.1.1.211
   cis-(3S)-hydroxytetradec-7-enoyl-CoA + NAD+ → 3-oxomyrist-7-enoyl-CoA + H+ + NADH  (peroxisome)
   Genes: ACAA1 and EHHADH and HSD17B4
   Evidence: PMID 8319713, 11427448, 9920399, 7923814

37. HMR_3373, EC 2.3.1.16
   3-oxomyrist-7-enoyl-CoA + CoA → (5Z)-dodecenoyl-CoA + acetyl-CoA  (peroxisome)
   Genes: ACAA1 and MYO5B
   Evidence: PMID 9920399, 9568246, 7923814

38. HMR_3375, EC 5.3.3.8
   (2E)-dodecenoyl-CoA ⇌ (5Z)-dodecenoyl-CoA  (peroxisome)
   Genes: HADHA and EHHADH and ECI1 and ECI2

Genes: ACOX3, ACOX1, HADHA, EHHADH, ECI1, ECI2, ACAA1, HSD17B4, MYO5B

Subsystem: Beta oxidation of unsaturated fatty acids (n-9) (peroxisomal)